Pathway: Aminoacyl-tRNA biosynthesis - Bifidobacterium longum NCC2705
KEGG pathway blo00970
Organism: Bifidobacterium longum NCC2705 (Prokaryotes > Bacteria > Actinomycetota > Bifidobacterium)
Derived from the reference map by orthology, which does not show that the pathway is active here.
Class: Genetic Information Processing > Translation

[Reactions]
  L-Tyrosine => L-Tyrosyl-tRNA(Tyr). ATP + L-Tyrosine + tRNA(Tyr) <=> AMP + Diphosphate + L-Tyrosyl-tRNA(Tyr) (R02918, EC 6.1.1.1). Catalysed by tyrosyl-tRNA synthetase: tyrS (BL1051).
  L-Alanine => L-Alanyl-tRNA. ATP + L-Alanine + tRNA(Ala) <=> AMP + Diphosphate + L-Alanyl-tRNA (R03038, EC 6.1.1.7). Catalysed by alanyl-tRNA synthetase: alaS (BL0882).
  L-Arginine => L-Arginyl-tRNA(Arg). ATP + L-Arginine + tRNA(Arg) <=> AMP + Diphosphate + L-Arginyl-tRNA(Arg) (R03646, EC 6.1.1.19). Catalysed by arginyl-tRNA synthetase: argS (BL1272).
  L-Asparaginyl-tRNA(Asn) => L-Aspartyl-tRNA(Asn). L-Asparaginyl-tRNA(Asn) + L-Glutamate + Orthophosphate + ADP <=> L-Aspartyl-tRNA(Asn) + L-Glutamine + ATP + H2O (R04212, EC 6.3.5.6). Catalysed by aspartyl-tRNA(Asn)/glutamyl-tRNA(Gln) amidotransferase subunit A: gatA (BL0403); aspartyl-tRNA(Asn)/glutamyl-tRNA(Gln) amidotransferase subunit B: gatB (BL0402); aspartyl-tRNA(Asn)/glutamyl-tRNA(Gln) amidotransferase subunit C: gatC (BL0404).
  L-Cysteine => L-Cysteinyl-tRNA(Cys). ATP + L-Cysteine + tRNA(Cys) <=> AMP + Diphosphate + L-Cysteinyl-tRNA(Cys) (R03650, EC 6.1.1.16). Catalysed by cysteinyl-tRNA synthetase: cysS (BL0301).
  Glutaminyl-tRNA => L-Glutamyl-tRNA(Gln). Glutaminyl-tRNA + L-Glutamate + Orthophosphate + ADP <=> L-Glutamyl-tRNA(Gln) + L-Glutamine + ATP + H2O (R03905, EC 6.3.5.7). Catalysed by aspartyl-tRNA(Asn)/glutamyl-tRNA(Gln) amidotransferase subunit A: gatA; aspartyl-tRNA(Asn)/glutamyl-tRNA(Gln) amidotransferase subunit B: gatB; aspartyl-tRNA(Asn)/glutamyl-tRNA(Gln) amidotransferase subunit C: gatC.
  Glycine => Glycyl-tRNA(Gly). ATP + Glycine + tRNA(Gly) <=> AMP + Diphosphate + Glycyl-tRNA(Gly) (R03654, EC 6.1.1.14). Catalysed by glycyl-tRNA synthetase: glyS (BL0116).
  L-Histidine => L-Histidyl-tRNA(His). ATP + L-Histidine + tRNA(His) <=> AMP + Diphosphate + L-Histidyl-tRNA(His) (R03655, EC 6.1.1.21). Catalysed by histidyl-tRNA synthetase: hisS (BL0017).
  L-Isoleucine => L-Isoleucyl-tRNA(Ile). ATP + L-Isoleucine + tRNA(Ile) <=> AMP + Diphosphate + L-Isoleucyl-tRNA(Ile) (R03656, EC 6.1.1.5). Catalysed by isoleucyl-tRNA synthetase: ileS (BL1777).
  L-Leucine => L-Leucyl-tRNA. ATP + L-Leucine + tRNA(Leu) <=> AMP + Diphosphate + L-Leucyl-tRNA (R03657, EC 6.1.1.4). Catalysed by leucyl-tRNA synthetase: leuS (BL1450).
  L-Lysine => L-Lysyl-tRNA. ATP + L-Lysine + tRNA(Lys) <=> AMP + Diphosphate + L-Lysyl-tRNA (R03658, EC 6.1.1.6). Catalysed by lysyl-tRNA synthetase, class II: lysS (BL1654).
  L-Methionine => L-Methionyl-tRNA. ATP + L-Methionine + tRNA(Met) <=> AMP + Diphosphate + L-Methionyl-tRNA (R03659, EC 6.1.1.10). Catalysed by methionyl-tRNA synthetase: metG (BL0170).
  L-Methionyl-tRNA + 10-Formyltetrahydrofolate <=> Tetrahydrofolate + N-Formylmethionyl-tRNA (R03940, EC 2.1.2.9). Catalysed by methionyl-tRNA formyltransferase: fmt (BL1789).
  L-Phenylalanine => L-Phenylalanyl-tRNA(Phe). ATP + L-Phenylalanine + tRNA(Phe) <=> AMP + Diphosphate + L-Phenylalanyl-tRNA(Phe) (R03660, EC 6.1.1.20). Catalysed by phenylalanyl-tRNA synthetase alpha chain: pheS (BL1067); phenylalanyl-tRNA synthetase beta chain: pheT (BL1066).
  L-Proline => L-Prolyl-tRNA(Pro). ATP + L-Proline + tRNA(Pro) <=> AMP + Diphosphate + L-Prolyl-tRNA(Pro) (R03661, EC 6.1.1.15). Catalysed by prolyl-tRNA synthetase: proS (BL1728).
  L-Serine => L-Seryl-tRNA(Ser). ATP + L-Serine + tRNA(Ser) <=> AMP + Diphosphate + L-Seryl-tRNA(Ser) (R03662, EC 6.1.1.11). Catalysed by seryl-tRNA synthetase: serS (BL1635).
  L-Threonine => L-Threonyl-tRNA(Thr). ATP + L-Threonine + tRNA(Thr) <=> AMP + Diphosphate + L-Threonyl-tRNA(Thr) (R03663, EC 6.1.1.3). Catalysed by threonyl-tRNA synthetase: thrS (BL0724).
  L-Tryptophan => L-Tryptophanyl-tRNA(Trp). ATP + L-Tryptophan + tRNA(Trp) <=> AMP + Diphosphate + L-Tryptophanyl-tRNA(Trp) (R03664, EC 6.1.1.2). Catalysed by tryptophanyl-tRNA synthetase: trpS (BL0600).
  L-Valine => L-Valyl-tRNA(Val). ATP + L-Valine + tRNA(Val) <=> AMP + Diphosphate + L-Valyl-tRNA(Val) (R03665, EC 6.1.1.9). Catalysed by valyl-tRNA synthetase: valS (BL0395).
  L-Aspartate => L-Aspartyl-tRNA(Asp). tRNA(Asp) + L-Aspartate + ATP <=> L-Aspartyl-tRNA(Asp) + Diphosphate + AMP (R05577, EC 6.1.1.12). Catalysed by aspartyl-tRNA synthetase: aspS (BL0018).
  L-Glutamate => L-Glutamyl-tRNA(Glu). tRNA(Glu) + L-Glutamate + ATP <=> L-Glutamyl-tRNA(Glu) + Diphosphate + AMP (R05578, EC 6.1.1.17). Catalysed by glutamyl-tRNA synthetase: gltX (BL0469).
  L-Serine => L-Seryl-tRNA(Sec). ATP + L-Serine + tRNA(Sec) <=> AMP + Diphosphate + L-Seryl-tRNA(Sec) (R08218, EC 6.1.1.11). Catalysed by seryl-tRNA synthetase: serS.

[Other genes on the map]
  tRNA-Ala: tRNA-Ala [K14218]
  tRNA-Ala-2: tRNA-Ala [K14218]
  tRNA-Ala-3: tRNA-Ala [K14218]
  tRNA-Ala-4: tRNA-Ala [K14218]
  tRNA-Arg: tRNA-Arg [K14219]
  tRNA-Arg-2: tRNA-Arg [K14219]
  tRNA-Arg-3: tRNA-Arg [K14219]
  tRNA-Arg-4: tRNA-Arg [K14219]
  tRNA-Arg-5: tRNA-Arg [K14219]
  tRNA-Asn: tRNA-Asn [K14220]
  tRNA-Asn-2: tRNA-Asn [K14220]
  tRNA-Asn-3: tRNA-Asn [K14220]
  tRNA-Asp: tRNA-Asp [K14221]
  tRNA-Asp-2: tRNA-Asp [K14221]
  tRNA-Cys: tRNA-Cys [K14222]
  tRNA-Gln: tRNA-Gln [K14223]
  tRNA-Gln-2: tRNA-Gln [K14223]
  tRNA-Glu: tRNA-Glu [K14224]
  tRNA-Glu-2: tRNA-Glu [K14224]
  tRNA-Gly: tRNA-Gly [K14225]
  tRNA-Gly-2: tRNA-Gly [K14225]
  tRNA-Gly-3: tRNA-Gly [K14225]
  tRNA-Gly-4: tRNA-Gly [K14225]
  tRNA-Gly-5: tRNA-Gly [K14225]
  tRNA-His: tRNA-His [K14226]
  tRNA-Ile: tRNA-Ile [K14227]
  tRNA-Leu: tRNA-Leu [K14228]
  tRNA-Leu-2: tRNA-Leu [K14228]
  tRNA-Leu-3: tRNA-Leu [K14228]
  tRNA-Leu-4: tRNA-Leu [K14228]
  tRNA-Leu-5: tRNA-Leu [K14228]
  tRNA-Lys: tRNA-Lys [K14229]
  tRNA-Lys-2: tRNA-Lys [K14229]
  tRNA-Met: tRNA-Met [K14230]
  tRNA-Met-2: tRNA-Met [K14230]
  tRNA-Met-3: tRNA-Met [K14230]
  tRNA-Phe: tRNA-Phe [K14231]
  tRNA-Pro: tRNA-Pro [K14232]
  tRNA-Pro-2: tRNA-Pro [K14232]
  tRNA-Pro-3: tRNA-Pro [K14232]
  tRNA-Ser: tRNA-Ser [K14233]
  tRNA-Ser-2: tRNA-Ser [K14233]
  tRNA-Ser-3: tRNA-Ser [K14233]
  tRNA-Ser-4: tRNA-Ser [K14233]
  tRNA-Pseudo: pseudogene [K14234]
  tRNA-Thr: tRNA-Thr [K14234]
  tRNA-Thr-2: tRNA-Thr [K14234]
  tRNA-Thr-3: tRNA-Thr [K14234]
  tRNA-Thr-4: tRNA-Thr [K14234]
  tRNA-Trp: tRNA-Trp [K14235]
  tRNA-Trp-2: tRNA-Trp [K14235]
  tRNA-Tyr: tRNA-Tyr [K14236]
  tRNA-Val: tRNA-Val [K14237]
  tRNA-Val-2: tRNA-Val [K14237]
  tRNA-Val-3: tRNA-Val [K14237]
  tRNA-Val-4: tRNA-Val [K14237]
  tRNA-Val-5: tRNA-Val [K14237]

[Compounds on the reference map, across all species]
L-Glutamate; Glycine; L-Alanine; L-Lysine; L-Aspartate; L-Arginine; L-Glutamine; L-Serine; L-Methionine; L-Tryptophan; L-Phenylalanine; L-Tyrosine; L-Cysteine; Tetrahydrofolate; L-Leucine; L-Histidine; L-Proline; L-Asparagine; L-Valine; L-Threonine; 10-Formyltetrahydrofolate; L-Isoleucine; L-Alanyl-tRNA; O-Phospho-L-serine; L-Lysyl-tRNA; L-Leucyl-tRNA; L-Arginyl-tRNA(Arg); Glutaminyl-tRNA; Glycyl-tRNA(Gly); L-Methionyl-tRNA; L-Seryl-tRNA(Ser); L-Valyl-tRNA(Val); L-Prolyl-tRNA(Pro); L-Tyrosyl-tRNA(Tyr); L-Aspartyl-tRNA(Asp); L-Glutamyl-tRNA(Glu); L-Histidyl-tRNA(His); L-Threonyl-tRNA(Thr); L-Cysteinyl-tRNA(Cys); L-Isoleucyl-tRNA(Ile); N-Formylmethionyl-tRNA; L-Asparaginyl-tRNA(Asn); L-Phenylalanyl-tRNA(Phe); L-Tryptophanyl-tRNA(Trp); L-Glutamyl-tRNA(Gln); L-Aspartyl-tRNA(Asn); L-Seryl-tRNA(Sec); L-Selenocysteinyl-tRNA(Sec); L-Pyrrolysine; O-Phosphoseryl-tRNA(Sec); O-Phosphoseryl-tRNA(Cys); L-Pyrrolysyl-tRNA(Pyl)

[Related pathways]
  Alanine, aspartate and glutamate metabolism; Glycine, serine and threonine metabolism; Cysteine and methionine metabolism; Valine, leucine and isoleucine biosynthesis; Lysine biosynthesis; Arginine and proline metabolism; Histidine metabolism; Tryptophan metabolism; Phenylalanine, tyrosine and tryptophan biosynthesis
